Biosynthesis of amino acids - Sinorhizobium meliloti BL225C
KEGG pathway smq01230
Organism: Sinorhizobium meliloti BL225C (Prokaryotes > Bacteria > Alphaproteobacteria > Sinorhizobium)
Projected from a reference pathway through KEGG orthologs, so not all of it need apply to this organism.
Only part of this genome's gene assignments is listed here.
Class: Pathway map

Glycolysis, core module involving three-carbon compounds (module M00002, complete in this genome)
1. Glycerone phosphate <=> D-Glyceraldehyde 3-phosphate. D-Glyceraldehyde 3-phosphate <=> Glycerone phosphate (R01015, EC 5.3.1.1). Catalysed by triosephosphate isomerase (TIM): SinmeB_1068.
2. D-Glyceraldehyde 3-phosphate <=> 3-Phospho-D-glyceroyl phosphate. D-Glyceraldehyde 3-phosphate + Orthophosphate + NAD+ <=> 3-Phospho-D-glyceroyl phosphate + NADH + H+ (R01061, EC 1.2.1.12). Catalysed by glyceraldehyde 3-phosphate dehydrogenase (phosphorylating): SinmeB_2595.
3. 3-Phospho-D-glyceroyl phosphate <=> 3-Phospho-D-glycerate. ATP + 3-Phospho-D-glycerate <=> ADP + 3-Phospho-D-glyceroyl phosphate (R01512, EC 2.7.2.3). Catalysed by phosphoglycerate kinase: SinmeB_2597.
4. 3-Phospho-D-glycerate <=> 2-Phospho-D-glycerate. 2-Phospho-D-glycerate <=> 3-Phospho-D-glycerate (R01518, EC 5.4.2.11). Catalysed by 2,3-bisphosphoglycerate-dependent phosphoglycerate mutase: SinmeB_3269.
5. 2-Phospho-D-glycerate <=> Phosphoenolpyruvate. 2-Phospho-D-glycerate <=> Phosphoenolpyruvate + H2O (R00658, EC 4.2.1.11). Catalysed by enolase 1/2/3: SinmeB_1073.
6. Phosphoenolpyruvate => Pyruvate. ATP + Pyruvate <=> ADP + Phosphoenolpyruvate (R00200, EC 2.7.1.40). Catalysed by pyruvate kinase: SinmeB_2620.

Pentose phosphate pathway, non-oxidative phase, fructose-6P => ribose-5P (module M00007, complete in this genome)
1. D-Fructose 6-phosphate + D-Glyceraldehyde 3-phosphate <=> D-Erythrose 4-phosphate + D-Xylulose 5-phosphate (R01067, EC 2.2.1.1). Catalysed by transketolase: SinmeB_2594.
2. D-Erythrose 4-phosphate + D-Fructose 6-phosphate <=> Sedoheptulose 7-phosphate + D-Glyceraldehyde 3-phosphate. Reaction R08575.
3. Sedoheptulose 7-phosphate + D-Glyceraldehyde 3-phosphate <=> D-Ribose 5-phosphate + D-Xylulose 5-phosphate (R01641, EC 2.2.1.1). Catalysed by transketolase: SinmeB_2594.
4. D-Xylulose 5-phosphate <=> D-Ribulose 5-phosphate. D-Ribulose 5-phosphate <=> D-Xylulose 5-phosphate (R01529, EC 5.1.3.1). Catalysed by ribulose-phosphate 3-epimerase: SinmeB_1505, SinmeB_4474.
5. D-Ribulose 5-phosphate <=> D-Ribose 5-phosphate. D-Ribose 5-phosphate <=> D-Ribulose 5-phosphate (R01056, EC 5.3.1.6). Catalysed by ribose 5-phosphate isomerase B: SinmeB_4303.

Isoleucine biosynthesis, threonine => 2-oxobutanoate => isoleucine (module M00570, complete in this genome)
1. L-Threonine => 2-Oxobutanoate. L-Threonine <=> 2-Oxobutanoate + Ammonia (R00996, EC 4.3.1.19). Catalysed by threonine dehydratase: SinmeB_1371.
2. 2-Oxobutanoate => (S)-2-Aceto-2-hydroxybutanoate. Pyruvate + 2-Oxobutanoate <=> (S)-2-Aceto-2-hydroxybutanoate + CO2 (R08648, EC 2.2.1.6). Catalysed by acetolactate synthase I/II/III large subunit: SinmeB_1935.
3. (S)-2-Aceto-2-hydroxybutanoate => (R)-3-Hydroxy-3-methyl-2-oxopentanoate. Reaction R05069.
4. (R)-3-Hydroxy-3-methyl-2-oxopentanoate => (R)-2,3-Dihydroxy-3-methylpentanoate. Reaction R05068.
5. (R)-2,3-Dihydroxy-3-methylpentanoate => (S)-3-Methyl-2-oxopentanoic acid. Reaction R05070.
6. (S)-3-Methyl-2-oxopentanoic acid <=> L-Isoleucine. L-Isoleucine + 2-Oxoglutarate <=> (S)-3-Methyl-2-oxopentanoic acid + L-Glutamate (R02199, EC 2.6.1.42). Catalysed by branched-chain amino acid aminotransferase: SinmeB_0585, SinmeB_3325.

Cysteine biosynthesis, serine => cysteine (module M00021, complete in this genome)
1. L-Serine => O-Acetyl-L-serine. L-Serine + Acetyl-CoA <=> O-Acetyl-L-serine + CoA (R00586, EC 2.3.1.30). Catalysed by serine O-acetyltransferase: SinmeB_1114.
2. O-Acetyl-L-serine + Hydrogen sulfide => L-Cysteine. O-Acetyl-L-serine + Hydrogen sulfide <=> L-Cysteine + Acetate (R00897, EC 2.5.1.47). Catalysed by cysteine synthase: SinmeB_3446.

Serine biosynthesis, glycerate-3P => serine (module M00020, partly present)
1. 3-Phospho-D-glycerate <=> 3-Phosphonooxypyruvate. 3-Phospho-D-glycerate + NAD+ <=> 3-Phosphonooxypyruvate + NADH + H+ (R01513, EC 1.1.1.95). Catalysed by D-3-phosphoglycerate dehydrogenase / 2-oxoglutarate reductase: SinmeB_2561, SinmeB_6244.
2. 3-Phosphonooxypyruvate <=> O-Phospho-L-serine. O-Phospho-L-serine + 2-Oxoglutarate <=> 3-Phosphonooxypyruvate + L-Glutamate (R04173, EC 2.6.1.52). Catalysed by phosphoserine aminotransferase: SinmeB_2562.
3. O-Phospho-L-serine => L-Serine. Reaction R00582.

Further reactions
* Pyruvate => (S)-2-Acetolactate. (S)-2-Acetolactate + CO2 <=> 2 Pyruvate (R00226, EC 2.2.1.6). Catalysed by acetolactate synthase I/II/III large subunit: SinmeB_1935.
* 3-Methyl-2-oxobutanoic acid <=> L-Valine. L-Valine + 2-Oxoglutarate <=> 3-Methyl-2-oxobutanoic acid + L-Glutamate (R01214, EC 2.6.1.42). Catalysed by branched-chain amino acid aminotransferase: SinmeB_0585, SinmeB_3325.
* L-Aspartate 4-semialdehyde => (2S,4S)-4-Hydroxy-2,3,4,5-tetrahydrodipicolinate. L-Aspartate 4-semialdehyde + Pyruvate <=> (2S,4S)-4-Hydroxy-2,3,4,5-tetrahydrodipicolinate + H2O (R10147, EC 4.3.3.7). Catalysed by 4-hydroxy-tetrahydrodipicolinate synthase: SinmeB_4524.
* LL-2,6-Diaminoheptanedioate <=> meso-2,6-Diaminoheptanedioate (R02735, EC 5.1.1.7). Catalysed by diaminopimelate epimerase: SinmeB_3011.
* meso-2,6-Diaminoheptanedioate => L-Lysine. meso-2,6-Diaminoheptanedioate <=> L-Lysine + CO2 (R00451, EC 4.1.1.20). Catalysed by diaminopimelate decarboxylase: SinmeB_2480.
* N-Succinyl-2-L-amino-6-oxoheptanedioate => N-Succinyl-LL-2,6-diaminoheptanedioate. N-Succinyl-LL-2,6-diaminoheptanedioate + 2-Oxoglutarate <=> N-Succinyl-2-L-amino-6-oxoheptanedioate + L-Glutamate (R04475, EC 2.6.1.17). Catalysed by acetylornithine/N-succinyldiaminopimelate aminotransferase: SinmeB_0137.
* L-Homoserine => O-Phospho-L-homoserine. ATP + L-Homoserine <=> ADP + O-Phospho-L-homoserine (R01771, EC 2.7.1.39). Catalysed by homoserine kinase type II: SinmeB_0526.
* N-Acetyl-L-glutamate 5-semialdehyde => N-Acetylornithine. N-Acetylornithine + 2-Oxoglutarate <=> N-Acetyl-L-glutamate 5-semialdehyde + L-Glutamate (R02283, EC 2.6.1.11). Catalysed by acetylornithine/N-succinyldiaminopimelate aminotransferase: SinmeB_0137.
* N-Acetyl-L-citrulline => L-Citrulline. N-Acetyl-L-citrulline + H2O <=> Acetate + L-Citrulline (R09107, EC 3.5.1.16). Catalysed by acetylornithine deacetylase: SinmeB_5056.
* N-(L-Arginino)succinate => L-Arginine + Fumarate. N-(L-Arginino)succinate <=> Fumarate + L-Arginine (R01086, EC 4.3.2.1). Catalysed by argininosuccinate lyase: SinmeB_2478.
* 5-O-(1-Carboxyvinyl)-3-phosphoshikimate => Chorismate. 5-O-(1-Carboxyvinyl)-3-phosphoshikimate <=> Chorismate + Orthophosphate (R01714, EC 4.2.3.5). Catalysed by chorismate synthase: SinmeB_0513.
* S-Adenosyl-L-homocysteine => S-Ribosyl-L-homocysteine. S-Adenosyl-L-homocysteine + H2O <=> S-Ribosyl-L-homocysteine + Adenine (R00194, EC 3.2.2.9). Catalysed by adenosylhomocysteine nucleosidase: SinmeB_3421.
* Indoleglycerol phosphate => L-Tryptophan. L-Serine + Indoleglycerol phosphate <=> L-Tryptophan + D-Glyceraldehyde 3-phosphate + H2O (R02722, EC 4.2.1.20). Catalysed by tryptophan synthase beta chain: SinmeB_3134.
* N-Acetylornithine => L-Ornithine. N-Acetylornithine + H2O <=> Acetate + L-Ornithine (R00669, EC 3.5.1.16). Catalysed by acetylornithine deacetylase: SinmeB_5056.
* L-Arginine => L-Ornithine + Urea. L-Arginine + H2O <=> L-Ornithine + Urea (R00551, EC 3.5.3.1). Catalysed by arginase: SinmeB_2830, SinmeB_6641.
* D-Fructose 1,6-bisphosphate <=> D-Glyceraldehyde 3-phosphate. D-Fructose 1,6-bisphosphate <=> Glycerone phosphate + D-Glyceraldehyde 3-phosphate (R01068, EC 4.1.2.13). Catalysed by fructose-bisphosphate aldolase, class I: SinmeB_2598; fructose-bisphosphate aldolase, class II: SinmeB_3805, SinmeB_4470.
* (R)-2-Methylmalate => 2-Methylmaleate. (R)-2-Methylmalate <=> 2-Methylmaleate + H2O (R03896, EC 4.2.1.35). Catalysed by 3-isopropylmalate/(R)-2-methylmalate dehydratase large subunit: SinmeB_2976.
* 2-Methylmaleate => D-erythro-3-Methylmalate. 2-Methylmaleate + H2O <=> D-erythro-3-Methylmalate (R03898, EC 4.2.1.35). Catalysed by 3-isopropylmalate/(R)-2-methylmalate dehydratase large subunit: SinmeB_2976.
* Phenylpyruvate => L-Phenylalanine. L-Phenylalanine + 2-Oxoglutarate <=> Phenylpyruvate + L-Glutamate (R00694, EC 2.6.1.1, 2.6.1.57). Catalysed by aspartate aminotransferase: SinmeB_3058; aromatic-amino-acid transaminase: SinmeB_3413.
* 3-(4-Hydroxyphenyl)pyruvate => L-Tyrosine. L-Tyrosine + 2-Oxoglutarate <=> 3-(4-Hydroxyphenyl)pyruvate + L-Glutamate (R00734, EC 2.6.1.1, 2.6.1.57). Catalysed by aspartate aminotransferase: SinmeB_3058; aromatic-amino-acid transaminase: SinmeB_3413.
* Prephenate => L-Arogenate. Oxaloacetate + L-Arogenate <=> L-Aspartate + Prephenate (R01731, EC 2.6.1.57). Catalysed by aromatic-amino-acid transaminase: SinmeB_3413.
* Citrate <=> Isocitrate (R01324, EC 4.2.1.3). Catalysed by aconitate hydratase A / 2-methylisocitrate dehydratase: SinmeB_3001.
* 5-(5-Phospho-D-ribosylaminoformimino)-1-(5-phosphoribosyl)-imidazole-4-carboxamide <=> N-(5'-Phospho-D-1'-ribulosylformimino)-5-amino-1-(5''-phospho-D-ribosyl)-4-imidazolecarboxamide (R04640, EC 5.3.1.16). Catalysed by phosphoribosylformimino-5-aminoimidazole carboxamide ribotide isomerase: SinmeB_3158.
* L-Histidinol phosphate => L-Histidinol. L-Histidinol phosphate + H2O <=> L-Histidinol + Orthophosphate (R03013, EC 3.1.3.15). Catalysed by histidinol-phosphatase: SinmeB_2654, SinmeB_6461.
* L-Aspartate 4-semialdehyde => L-2,4-Diaminobutanoate. L-Glutamate + L-Aspartate 4-semialdehyde <=> 2-Oxoglutarate + L-2,4-Diaminobutanoate (R06977, EC 2.6.1.76). Catalysed by diaminobutyrate-2-oxoglutarate transaminase: SinmeB_5345.
* 3-Methyl-2-oxobutanoic acid => alpha-Isopropylmalate. alpha-Isopropylmalate + CoA <=> Acetyl-CoA + 3-Methyl-2-oxobutanoic acid + H2O (R01213, EC 2.3.3.13). Catalysed by 2-isopropylmalate synthase: SinmeB_2207.
* alpha-Isopropylmalate => (2R,3S)-3-Isopropylmalate. (2R,3S)-3-Isopropylmalate <=> alpha-Isopropylmalate (R10170, EC 4.2.1.33). Catalysed by 3-isopropylmalate/(R)-2-methylmalate dehydratase large subunit: SinmeB_2976.
* L-Aspartate <=> Oxaloacetate. L-Aspartate + 2-Oxoglutarate <=> Oxaloacetate + L-Glutamate (R00355, EC 2.6.1.1). Catalysed by aspartate aminotransferase: SinmeB_3058.
* L-Aspartate => L-Asparagine. ATP + L-Aspartate + L-Glutamine + H2O <=> AMP + Diphosphate + L-Asparagine + L-Glutamate (R00578, EC 6.3.5.4). Catalysed by asparagine synthase (glutamine-hydrolysing): SinmeB_5853.
* L-Glutamate => L-Glutamine. ATP + L-Glutamate + Ammonia <=> ADP + Orthophosphate + L-Glutamine (R00253, EC 6.3.1.2). Catalysed by glutamine synthetase: SinmeB_0313, SinmeB_1384, SinmeB_2037, SinmeB_2409.
* L-Glutamine => L-Glutamate. 2 L-Glutamate + NADP+ <=> L-Glutamine + 2-Oxoglutarate + NADPH + H+ (R00114, EC 1.4.1.13). Catalysed by glutamate synthase (NADPH) large chain: SinmeB_2642.
* L-Serine => Pyruvate. L-Serine <=> Pyruvate + Ammonia (R00220, EC 4.3.1.17, 4.3.1.19). Catalysed by L-serine dehydratase: SinmeB_1037; threonine dehydratase: SinmeB_1371.
* O-Phospho-L-serine => L-Cysteine. O-Phospho-L-serine + Hydrogen sulfide <=> L-Cysteine + Orthophosphate (R07274, EC 2.5.1.47). Catalysed by cysteine synthase: SinmeB_3446.
* L-Leucine <=> 4-Methyl-2-oxopentanoate. L-Leucine + 2-Oxoglutarate <=> 4-Methyl-2-oxopentanoate + L-Glutamate (R01090, EC 2.6.1.42). Catalysed by branched-chain amino acid aminotransferase: SinmeB_0585, SinmeB_3325.

Modules complete in this genome
* Valine/isoleucine biosynthesis, pyruvate => valine / 2-oxobutanoate => isoleucine (M00019)
* Cysteine biosynthesis, serine => cysteine (M00021)
* Shikimate pathway, phosphoenolpyruvate + erythrose-4P => chorismate (M00022)
* Tryptophan biosynthesis, chorismate => tryptophan (M00023)
* Phenylalanine biosynthesis, chorismate => phenylpyruvate => phenylalanine (M00024)
* Histidine biosynthesis, PRPP => histidine (M00026)
* Ornithine biosynthesis, glutamate => ornithine (M00028)
* Citrate cycle, first carbon oxidation, oxaloacetate => 2-oxoglutarate (M00010)
* Glycolysis, core module involving three-carbon compounds (M00002)
* Pentose phosphate pathway, non-oxidative phase, fructose-6P => ribose-5P (M00007)
* Lysine biosynthesis, succinyl-DAP pathway, aspartate => lysine (M00016)
* Isoleucine biosynthesis, threonine => 2-oxobutanoate => isoleucine (M00570)
* Leucine biosynthesis, 2-oxoisovalerate => 2-oxoisocaproate (M00432)
